Fructose and mannose metabolism in Treponema denticola (strain ATCC 35405 / CIP 103919 / DSM 14222)
Subsystem of Path2Models BMID000000141003, a genome-scale metabolic model of Treponema denticola (strain ATCC 35405 / CIP 103919 / DSM 14222). It holds 15 reactions and 16 genes.
The model assigns no subsystems; reactions are grouped by the KEGG pathway of their KEGG reaction, so a group may be only a fragment of its pathway. Arrows are two-way because the pipeline did not curate directions.

1. D-fructose-1,6-bisphosphate D-glyceraldehyde-3-phosphate-lyase (glycerone-phosphate-forming) (MNXR2184_i), EC 4.1.2.13
   D-fructofuranose 1,6-bisphosphate(4-) ⇌ D-glyceraldehyde 3-phosphate + glycerone phosphate  (intracellular)
   Genes: TDE_RS00385 [TDE0076] or TDE_RS01660 [TDE0340] or MetaCyc_GJ7G_77_MONOMER or MetaCyc_GJ7G_347_MONOMER

2. D-glyceraldehyde-3-phosphate aldose-ketose-isomerase (MNXR5115_i), EC 5.3.1.1
   glycerone phosphate ⇌ D-glyceraldehyde 3-phosphate  (intracellular)
   Genes: tpiA [TDE1236] or MetaCyc_GJ7G_1256_MONOMER

3. D-Fructose 1-phosphate D-glyceraldehyde-3-phosphate-lyase (MNXR2185_i), EC 4.1.2.13
   D-glyceraldehyde + glycerone phosphate ⇌ D-fructofuranose 1-phosphate(2-)  (intracellular)
   Genes: TDE_RS00385 [TDE0076] or TDE_RS01660 [TDE0340] or MetaCyc_GJ7G_77_MONOMER or MetaCyc_GJ7G_347_MONOMER

4. L-Fuculose-1-phosphate lactaldehyde-lyase (MNXR2194_i), EC 4.1.2.17
   (S)-lactaldehyde + glycerone phosphate ⇌ L-fuculose 1-phosphate(2-)  (intracellular)
   Genes: MetaCyc_GJ7G_868_MONOMER

5. ATP:D-fructose-6-phosphate 1-phosphotransferase (MNXR39694_i), EC 2.7.1.11
   H(+) + D-fructofuranose 1,6-bisphosphate(4-) + ADP ⇌ ATP + beta-D-fructofuranose 6-phosphate(2-)  (intracellular)
   Genes: TDE_RS00325 [TDE0064] or MetaCyc_GJ7G_65_MONOMER

6. ATP:D-fructose 6-phosphotransferase (MNXR35952_i), EC 2.7.1.1, 2.7.1.4
   H(+) + ADP + beta-D-fructofuranose 6-phosphate(2-) ⇌ beta-D-fructofuranose + ATP  (intracellular)
   Genes: TDE_RS11650 [TDE2469]

7. D-Glucitol:NAD+ 2-oxidoreductase (MNXR55906_i), EC 1.1.1.12, 1.1.1.14, 1.1.1.15, 1.1.1.9
   H(+) + NADH(2-) + beta-D-fructofuranose ⇌ D-glucitol + NAD(+)  (intracellular)
   Genes: TDE_RS00380 [TDE0075]

8. diphosphate:D-fructose-6-phosphate 1-phosphotransferase (MNXR39690_i), EC 2.7.1.90
   H(+) + D-fructofuranose 1,6-bisphosphate(4-) + phosphate ⇌ diphosphate(3-) + beta-D-fructofuranose 6-phosphate(2-)  (intracellular)
   Genes: TDE_RS07430 [TDE1550] or TDE_RS00325 [TDE0064] or MetaCyc_GJ7G_65_MONOMER or MetaCyc_GJ7G_1576_MONOMER

9. D-Fructose-1,6-bisphosphate 1-phosphohydrolase (MNXR39683_i), EC 3.1.3.11
   H2O + D-fructofuranose 1,6-bisphosphate(4-) ⇌ beta-D-fructofuranose 6-phosphate(2-) + phosphate  (intracellular)
   Genes: TDE_RS00325 [TDE0064]

10. D-mannose-6-phosphate aldose-ketose-isomerase (MNXR35641_i), EC 5.3.1.8
   beta-D-fructofuranose 6-phosphate(2-) ⇌ D-mannopyranose 6-phosphate(2-)  (intracellular)

11. ATP:D-mannose 6-phosphotransferase (MNXR2949_i), EC 2.7.1.1, 2.7.1.7
   H(+) + D-mannopyranose 6-phosphate(2-) + ADP ⇌ D-mannopyranose + ATP  (intracellular)
   Genes: TDE_RS11650 [TDE2469] or MetaCyc_GJ7G_2513_MONOMER

12. Protein-N(pai)-phosphohistidine:sugar N(pai)-phosphotransferase (MNXR15097_i), EC 2.7.1.69
   2 H(+) + D-mannopyranose 6-phosphate(2-) + Protein histidine ⇌ D-mannopyranose + Protein N(pi)-phospho-L-histidine  (intracellular)
   Genes: TDE_RS11650 [TDE2469]

13. D-mannose 6-phosphate 1,6-phosphomutase (MNXR4351_i), EC 5.4.2.8
   alpha-D-mannose 1-phosphate(2-) ⇌ D-mannopyranose 6-phosphate(2-)  (intracellular)
   Genes: MetaCyc_GJ7G_2035_MONOMER

14. GTP:alpha-D-mannose-1-phosphate guanylyltransferase (MNXR3412_i), EC 2.7.7.13
   H(+) + GTP + alpha-D-mannose 1-phosphate(2-) ⇌ diphosphate(3-) + GDP-alpha-D-mannose  (intracellular)

15. R03234 (MNXR59462_i), EC 1.1.1.-
   H(+) + NADPH + L-sorbose 1-phosphate ⇌ D-glucitol 6-phosphate + NADP(+)  (intracellular)
   Genes: TDE_RS09090 [TDE1915]